De Novo Triacylglycerol Biosynthesis TG(22:0/i-14:0/a-21:0) (SMP0036552, PW037454)

Organism: Homo sapiens
Category: Metabolic

Description:
A triglyceride (TG, triacylglycerol, TAG, or triacylglyceride) is an ester derived from glycerol and three fatty acids. Triglycerides are the main constituents of body fat in humans and other animals, as well as vegetable fat. They are also present in the blood to enable the bidirectional transference of adipose fat and blood glucose from the liver, and are a major component of human skin oils. (Wikipedia) De novo biosynthesis of triglycerides is also known as the phosphatidic acid pathway, and it is mainly associated with the liver and adipose tissue. All membrane-localized enzymes are coloured dark green in the image. First, dihydroxyacetone phosphate (or glycerone phosphate) from glycolysis is used by the cytosolic enzyme glycerol-3-phosphate dehydrogenase [NAD(+)] to synthesize sn-glycerol 3-phosphate. Second, the mitochondrial outer membrane enzyme glycerol-3-phosphate acyltransferase esterifies an acyl-group to the sn-1 position of sn-glycerol 3-phosphate to form 1-acyl-sn-glycerol 3-phosphate (lysophosphatidic acid or LPA). The next three steps are localized to the endoplasmic reticulum membrane. The enzyme 1-acyl-sn-glycerol-3-phosphate acyltransferase converts LPA into phosphatidic acid (1,2-diacyl-sn-glycerol 3-phosphate) by esterifying an acyl-group to the sn-2 position of the glycerol backbone. Next, magnesium-dependent phosphatidate phosphatase catalyzes the conversion of phosphatidic acid into diacylglycerol. Last, the enzyme diacylglycerol O-acyltransferase synthesizes triacylglycerol from diacylglycerol and a fatty acyl-CoA.

Reactions and transport:
1. NADH + Dihydroxyacetone phosphate + Hydrogen Ion => NAD + Glycerol 3-phosphate; catalysed by Glycerol-3-phosphate dehydrogenase [NAD(+)], cytoplasmic (GPD1)
2. Docosanoyl-CoA + Glycerol 3-phosphate => Coenzyme A + LPA(22:0/0:0); catalysed by Glycerol-3-phosphate acyltransferase 1, mitochondrial (GPAM)
3. Isotetradecanoyl-CoA + LPA(22:0/0:0) => Coenzyme A + PA(22:0/i-14:0); catalysed by 1-acyl-sn-glycerol-3-phosphate acyltransferase alpha (AGPAT1)
4. Water + PA(22:0/i-14:0) => DG(22:0/i-14:0/0:0) + Phosphate; catalysed by Phosphatidate phosphatase LPIN1 (LPIN1)
5. Anteisoheneicosanoyl-CoA + DG(22:0/i-14:0/0:0) => Coenzyme A + TG(22:0/i-14:0/a-21:0); catalysed by Diacylglycerol O-acyltransferase 1 (DGAT1)

Linked pathways:
Glycolysis via Dihydroxyacetone phosphate

Proteins:
Glycerol-3-phosphate acyltransferase 1, mitochondrial (GPAM, Q9HCL2); Glycerol-3-phosphate dehydrogenase [NAD(+)], cytoplasmic (GPD1, P21695); 1-acyl-sn-glycerol-3-phosphate acyltransferase alpha (AGPAT1, Q99943); Diacylglycerol O-acyltransferase 1 (DGAT1, O75907); Phosphatidate phosphatase LPIN1 (LPIN1, Q14693)

Metabolites:
Anteisoheneicosanoyl-CoA; Coenzyme A; DG(22:0/i-14:0/0:0); Dihydroxyacetone phosphate; Docosanoyl-CoA; Glycerol 3-phosphate; Hydrogen Ion; Isotetradecanoyl-CoA; LPA(22:0/0:0); NAD; NADH; PA(22:0/i-14:0); Phosphate; TG(22:0/i-14:0/a-21:0); Water

References:
PMID 18238778, PMID 21873652, PMID 16214399, PMID 8944226, PMID 24549054, PMID 7772607, PMID 14702039, PMID 17974005